Citric Acid Cycle in Turicimonas muris YL45
Subsystem of EMBL GEMs Turicimonas muris YL45, a genome-scale metabolic model of Turicimonas muris YL45. It holds 6 reactions and 13 genes.
The model file names no subsystems; reactions are grouped by the subsystem or pathway that their identifiers have in BiGG, VMH, KEGG or MetaCyc, so a group may be only a fragment of its pathway.

- ATP + Citrate + CoA → Acetyl-CoA + ADP + Oxaloacetate + Phosphate in the cytosol. ATP-Citrate lyase (EC 4.1.3.6), no gene assigned.
- L-Malate + NAD+ ⇌ H+ + NADH + Oxaloacetate in the cytosol. Malate dehydrogenase (EC 1.1.1.37), encoded by I5Q81_RS06970 [WP_066594821_1] or I5Q81_RS12085 [WP_066595652_1].
- CoA + S Succinyldihydrolipoamide → Succinyl-CoA + Dihydrolipoamide in the cytosol. Oxoglutarate dehydrogenase (dihydrolipoamide S-succinyltransferase) (EC 2.3.1.61), encoded by odhB [WP_066591598_1].
- ATP + CoA + Succinate ⇌ ADP + Phosphate + Succinyl-CoA in the cytosol. Succinyl-CoA synthetase (ADP-forming) (EC 6.2.1.5), encoded by sucD [WP_066595292_1] and sucC [WP_066595296_1].
- 2-Oxoglutarate + CoA + NAD+ → CO2 + NADH + Succinyl-CoA in the cytosol. 2-Oxogluterate dehydrogenase (EC 2.3.1.61), encoded by I5Q81_RS12120 [WP_066591595_1] and odhB [WP_066591598_1] and lpdA [WP_066591601_1].
- Fumarate + H2O ⇌ L-Malate in the cytosol. Fumarase (EC 4.2.1.2), encoded by I5Q81_RS10760 [WP_066591100_1] or I5Q81_RS10825 [WP_066591124_1] or I5Q81_RS01560 [WP_066592822_1] or I5Q81_RS05685 [WP_066594413_1] or fumC [WP_066595080_1] or I5Q81_RS13260 [WP_084081404_1].

Genes: odhB, I5Q81_RS12120, lpdA, I5Q81_RS10760, I5Q81_RS10825, I5Q81_RS01560, I5Q81_RS05685, fumC, I5Q81_RS13260, I5Q81_RS06970, I5Q81_RS12085, sucD, sucC